One subsystem of model_modified (SysBioChalmers/EnzymeConstrained_humanModels), a genome-scale metabolic model of Homo sapiens: 20 reactions and 15 genes.

- H2O + maltose => 2 glucose in the extracellular. HMR_3989 (EC 3.2.1.20), encoded by GAA or GANC. PMID 1885588, 2141837, 3128290, 6362728, 7358666.
- H2O + 2 NAD+ + UDP-glucose => 3 H+ + 2 NADH + UDP-glucuronate in the cytosol. HMR_4122 (EC 1.1.1.22), encoded by UGDH. PMID 9737970, 9850599.
- H2O + trehalose => 2 glucose in the extracellular. HMR_4837 (EC 3.2.1.28), encoded by PGGHG. PMID 5125320, 8222277, 8773341, 9427547.
- UDP-glucose => UDP + glycogen in the cytosol. HMR_9727 (EC 2.4.1.11), encoded by GYS1 or PPP1R3C or PPP1R3B.
- H2O + maltose => 2 glucose in the cytosol. HMR_8587 (EC 3.2.1.20), encoded by GANC.
- H2O + maltose => 2 glucose in the lysosome. HMR_8589 (EC 3.2.1.20), encoded by GAA.
- 8 H2O + glycogenin G4G7 => 8 glucose + Glycogen, Structure 4 (Glycogenin-1,6-{2[1,4-Glc], [1,4-Glc]}) in the extracellular. Alpha-Amylase, Extracellular (Glygn2 -> Glygn4) (EC 3.2.1.1), encoded by SLC3A2.
- H2O + trehalose => 2 glucose in the cytosol. Alpha, Alpha-Trehalase (EC 3.2.1.28), encoded by PGGHG.
- H2O + UDP-glucose => 2 H+ + UMP + glucose-1-phosphate in the extracellular. UDPglucose Pyrophosphohydrolase (EC 3.6.1.45), encoded by ENPP1. PMID 11579996, 11946484, 12429023, 12846830, 1315502, 2822037, 2848456, 3001038, 4403504, 7532398, 7860751, 8001561.
- glycogenin + 8 UDP-glucose => glycogenin G8 + 8 UDP in the cytosol. HMR_5395 (EC 2.4.1.186), encoded by GYG1. PMID 12133002, 4475632, 5810070.
- glycogenin G8 + 3 UDP-glucose => glycogenin G11 + 3 UDP in the cytosol. HMR_5396 (EC 2.4.1.11), encoded by GYS1 or GYG1. PMID 12133002, 4475632, 5810070.
- glycogenin G11 => glycogenin G4G7 in the cytosol. HMR_5397 (EC 2.4.1.18), encoded by GBE1. PMID 12133002, 4475632, 5810070.
- glycogenin G4G7 + 3 Pi => 3 glucose-1-phosphate + glycogenin G4G4 in the cytosol. HMR_5398 (EC 2.4.1.1), encoded by PYGL or PYGB. PMID 12133002, 4475632, 5810070.
- 1,3-bisphospho-D-glycerate + glucose-1-phosphate => 3-phospho-D-glycerate + glucose-1,6-bisphosphate in the cytosol. 3-Phospho-D-Glyceroyl-Phosphate:Alpha-D-Glucose-1-Phosphate 6-Phosphotransferase (EC 2.7.1.106), encoded by PGM2L1.
- glycogenin G4G4 => glycogenin G7G1 in the cytosol. HMR_5399 (EC 2.4.1.25), encoded by AGL. PMID 12133002, 4475632, 5810070.
- glycogenin G7G1 + H2O => glucose + glycogenin G7 in the cytosol. HMR_5400 (EC 3.2.1.33), encoded by AGL. PMID 12133002, 4475632, 5810070.
- glycogenin G7 + 7 Pi => 7 glucose-1-phosphate + glycogenin in the cytosol. HMR_5401 (EC 2.4.1.1), encoded by PYGL or PYGB. PMID 12133002, 4475632, 5810070.
- glycogenin G7 + 7 H2O => 7 glucose + Tyr-194 Of Apo-Glycogenin Protein (Primer For Glycogen Synthesis) in the cytosol. Glycogen Phosphorylase (Amyls -> Glc-D) (EC 2.4.1.1), encoded by PYGL or PYGB. PMID 3346228.
- 8 UDP-glucose + Tyr-194 Of Apo-Glycogenin Protein (Primer For Glycogen Synthesis) => glycogenin + 8 H+ + 8 UDP in the cytosol. Glycogenin Self-Glucosylation, encoded by GYS1 and GYG1. PMID 15238248, 8602861, 9857012.
- glycogenin G4G4 + H2O => glucose + glycogenin G7 in the cytosol. Glycogen Debranching Enzyme (EC 3.2.1.33), encoded by AGL. PMID 1374391.

Subsystem: Starch and sucrose metabolism